Path2Models BMID000000141059: Galactose metabolism
Organism: Streptococcus agalactiae serotype III (strain NEM316)
18 reactions and 25 genes.
The model assigns no subsystems; reactions are grouped by the KEGG pathway of their KEGG reaction, so a group may be only a fragment of its pathway. Arrows are two-way because the pipeline did not curate directions.

1. alpha-D-Glucose 1-phosphate 1,6-phosphomutase (MNXR34277_i), EC 5.4.2.10, 5.4.2.2, 5.4.2.5, 5.4.2.6, 5.4.2.8
   alpha-D-glucose 6-phosphate(2-) ⇌ alpha-D-glucose 1-phosphate(2-)  (intracellular)
   Genes: gbs1100

2. UTP:alpha-D-glucose-1-phosphate uridylyltransferase (MNXR37123_i), EC 2.7.7.9
   H(+) + diphosphate(3-) + UDP-D-glucose(2-) ⇌ H(+) + UTP (3-) + alpha-D-glucose 1-phosphate(2-)  (intracellular)
   Genes: gbs0441

3. UTP:D-Tagatose 6-phosphate 1-phosphotransferase (MNXR59464_i), EC 2.7.1.11
   2 H(+) + D-tagatose 1,6-bisphosphate + UDP ⇌ UTP (3-) + D-tagatofuranose 6-phosphate(2-)  (intracellular)
   Genes: gbs0930 or gbs1334 or gbs1916

4. ATP:D-tagatose-6-phosphate 1-phosphotransferase (MNXR4173_i), EC 2.7.1.11, 2.7.1.144, 2.7.1.145, 2.7.1.56
   H(+) + D-tagatose 1,6-bisphosphate + ADP ⇌ ATP + D-tagatofuranose 6-phosphate(2-)  (intracellular)
   Genes: gbs1334 or gbs1916 or gbs0930

5. CTP:D-Tagatose 6-phosphate 1-phosphotransferase (MNXR59463_i), EC 2.7.1.11
   2 H(+) + D-tagatose 1,6-bisphosphate + CDP ⇌ CTP(3-) + D-tagatofuranose 6-phosphate(2-)  (intracellular)
   Genes: gbs0930 or gbs1334 or gbs1916

6. ITP:D-Tagatose 6-phosphate 1-phosphotransferase (MNXR59465_i), EC 2.7.1.11
   2 H(+) + D-tagatose 1,6-bisphosphate + IDP ⇌ ITP(3-) + D-tagatofuranose 6-phosphate(2-)  (intracellular)
   Genes: gbs0930 or gbs1334 or gbs1916

7. D-Galactose 6-phosphate ketol-isomerase (MNXR55526_i), EC 5.3.1.26
   D-tagatofuranose 6-phosphate(2-) ⇌ D-galactose 6-phosphate  (intracellular)
   Genes: gbs1335 or gbs1336 or gbs1917 or gbs1918

8. Lactose 6-phosphate 6-phosphogalactohydrolase (MNXR59466_i), EC 3.2.1.85
   H2O + lactose 6-phosphate ⇌ beta-D-glucose + D-galactose 6-phosphate  (intracellular)
   Genes: gbs1329

9. ATP:alpha-D-glucose 6-phosphotransferase (MNXR14890_i), EC 2.7.1.1, 2.7.1.2
   H(+) + alpha-D-glucose 6-phosphate(2-) + ADP ⇌ ATP + alpha-D-glucose  (intracellular)
   Genes: gbs0518

10. alpha-D-Glucose 6-phosphate phosphohydrolase (MNXR14892_i), EC 3.1.3.9
   H2O + alpha-D-glucose 6-phosphate(2-) ⇌ phosphate + alpha-D-glucose  (intracellular)
   Genes: gbs0518

11. Protein-N(pai)-phosphohistidine:sugar N(pai)-phosphotransferase (MNXR16200_i), EC 2.7.1.69
   2 H(+) + galactitol 1-phosphate + Protein histidine ⇌ galactitol + Protein N(pi)-phospho-L-histidine  (intracellular)
   Genes: gbs1846 or gbs1920 or gbs1921 or gbs1922

12. Protein-N(pai)-phosphohistidine:sugar N(pai)-phosphotransferase (MNXR15663_i), EC 2.7.1.69
   2 H(+) + lactose 6-phosphate + Protein histidine ⇌ lactose + Protein N(pi)-phospho-L-histidine  (intracellular)
   Genes: gbs1330 or gbs1331

13. Protein-N(pai)-phosphohistidine:N-Acetyl-D-galactosamine N(pai)-phosphotransferase (MNXR60756_i), EC 2.7.1.69
   2 H(+) + Protein histidine + N-acetyl-D-galactosamine 6-phosphate ⇌ N-acetyl-D-galactosamine + Protein N(pi)-phospho-L-histidine  (intracellular)
   Genes: gbs1886 or gbs1887 or gbs1888 or gbs1890

14. Protein-N(pai)-phosphohistidine:D-Galactosamine N(pai)-phosphotransferase (MNXR60757_i), EC 2.7.1.69
   2 H(+) + D-galactosamine 6-phosphate + Protein histidine ⇌ Protein N(pi)-phospho-L-histidine + D-Chondrosamine  (intracellular)
   Genes: gbs1890

15. D-tagatose 1,6-bisphosphate D-glyceraldehyde-3-phosphate-lyase (glycerone-phosphate-forming) (MNXR5031_i), EC 4.1.2.40
   D-tagatose 1,6-bisphosphate ⇌ D-glyceraldehyde 3-phosphate + glycerone phosphate  (intracellular)
   Genes: gbs1333 or gbs1915

16. Stachyose fructohydrolase (MNXR59507_i), EC 3.2.1.26
   stachyose + H2O ⇌ beta-D-fructofuranose + manninotriose  (intracellular)
   Genes: gbs1735

17. Raffinose fructohydrolase (MNXR55876_i), EC 3.2.1.26
   H2O + raffinose ⇌ melibiose + beta-D-fructofuranose  (intracellular)
   Genes: gbs1735

18. UDP-glucose 4-epimerase (MNXR55998_i), EC 5.1.3.2
   UDP-D-glucose(2-) ⇌ UDP-alpha-D-galactose  (intracellular)
   Genes: gbs1910